Pathway: Sulfur cycle - Polynucleobacter corsicus
KEGG pathway pcos01320
Organism: Polynucleobacter corsicus (Prokaryotes > Bacteria > Betaproteobacteria > Polynucleobacter)
Derived from the reference map by orthology, which does not show that the pathway is active here.
Class: Pathway map

Reactions
- Sulfate => Adenylyl sulfate. ATP + Sulfate <=> Diphosphate + Adenylyl sulfate (R00529, EC 2.7.7.4). Catalysed by sulfate adenylyltransferase subunit 1: C2747_07340; sulfate adenylyltransferase subunit 2: cysD (C2747_07335).
- 3'-Phosphoadenylyl sulfate => Sulfite. Thioredoxin + 3'-Phosphoadenylyl sulfate <=> Thioredoxin disulfide + Sulfite + Adenosine 3',5'-bisphosphate (R02021, EC 1.8.4.8). Catalysed by phosphoadenosine phosphosulfate reductase: C2747_07330.
- Sulfite => Hydrogen sulfide. Hydrogen sulfide + 3 NADP+ + 3 H2O <=> Sulfite + 3 NADPH + 3 H+ (R00858, EC 1.8.1.2). Catalysed by sulfite reductase (NADPH) hemoprotein beta-component: C2747_01760.
- Thiosulfate => Sulfate. Thiosulfate + 5 H2O + 8 Ferricytochrome c <=> 2 Sulfate + 8 Ferrocytochrome c + 10 H+ (R10151). Catalysed by L-cysteine S-thiosulfotransferase: soxA (C2747_03750), soxA (C2747_05660); L-cysteine S-thiosulfotransferase: soxX (C2747_03735), soxX (C2747_05655); S-sulfosulfanyl-L-cysteine sulfohydrolase: soxB (C2747_05650); sulfane dehydrogenase subunit SoxC: soxC (C2747_05680); sulfur-oxidizing protein SoxY: C2747_03740, soxY (C2747_05670); sulfur-oxidizing protein SoxZ: C2747_03745, soxZ (C2747_05665); S-disulfanyl-L-cysteine oxidoreductase SoxD: C2747_05675.
- Hydrogen sulfide => Sulfur. Hydrogen sulfide + 2 Ferricytochrome c <=> Sulfur + 2 Ferrocytochrome c + 2 H+ (R09499, EC 1.8.2.3). Catalysed by sulfide dehydrogenase [flavocytochrome c] flavoprotein chain: C2747_03210.

Modules complete in this genome
- Sulfur oxidation, SOX system, thiosulfate => sulfate (M00595)
